Generated by homology with MetaCyc database (JunGeng/Microbiota-D3): gluconeogenesis III
Organism: Clostridiales bacterium
7 reactions and 11 genes.

- beta-D-fructose 1,6-bisphosphate <=> glycerone phosphate + D-glyceraldehyde 3-phosphate in the system. fructose-bisphosphate aldolase;fructose-1,6-bisphosphate aldolase;D-fructose-1,6-bisphosphate D-glyceraldehyde-3-phosphate-lyase (glycerone-phosphate-forming);fructose bisphosphate aldolase;D-fructose 1,6-bisphosphate aldolase (EC 4.1.2.13), encoded by WP_008720067.1. Rhea 14732; KEGG R01068.
- D-glyceraldehyde 3-phosphate <=> glycerone phosphate in the system. triose phosphate isomerase;D-glyceraldehyde-3-phosphate aldose-ketose-isomerase;triosephosphate isomerase;triose-phosphate isomerase (EC 5.3.1.1), encoded by WP_008718635.1 or WP_008722651.1 or WP_008722652.1. Rhea 18588; KEGG R01015.
- D-glyceraldehyde 3-phosphate + NAD+ + phosphate <=> 3-phospho-D-glyceroyl-phosphate + NADH + H+ in the system. glyceraldehyde-3-phosphate dehydrogenase;NAD-dependent glyceraldehyde-3-phosphate dehydrogenase;NAD+-dependent glyceraldehyde-3-phosphate dehydrogenase;glyceraldehyde 3-phosphate dehydrogenase (EC 1.2.1.12), encoded by WP_008722649.1. Rhea 10303; KEGG R01061.
- ATP + 3-phospho-D-glycerate <=> ADP + 3-phospho-D-glyceroyl-phosphate in the system. phosphoglycerate kinase;3-phosphoglycerate kinase (EC 2.7.2.3), encoded by WP_008722651.1. Rhea 14804; KEGG R01512.
- 2-phospho-D-glycerate <=> phosphoenolpyruvate + H2O in the system. enolase;phosphoglycerate enolase;phosphopyruvate hydratase (EC 4.2.1.11), encoded by WP_008717656.1 or WP_040379790.1. Rhea 10167; KEGG R00658.
- ATP + hydrogencarbonate + pyruvate => ADP + oxaloacetate + H+ + phosphate in the system. pyruvate carboxylase (EC 6.4.1.1), encoded by WP_008718228.1 or WP_008719696.1 or WP_008726608.1. Rhea 20845; KEGG R00344.
- D-glucose-6-phosphate <=> beta-D-fructofuranose 6-phosphate in the system. phosphohexose isomerase;phosphoglucose isomerase;glucose-6-phosphate isomerase;Glucose-6-phosphate isomerase;glucose 6-phosphate isomerase (EC 5.3.1.9), encoded by WP_040380463.1. Rhea 11819; KEGG R00771.

Genes: WP_008722649.1, WP_008720067.1, WP_008717656.1, WP_040379790.1, WP_008718635.1, WP_008722651.1, WP_008722652.1, WP_008718228.1, WP_008719696.1, WP_008726608.1, WP_040380463.1